*Glycine, serine and threonine metabolism in an organism or community that the file does not name
Subsystem of iIS312_Amastigote (SBRG/bigg_models_data), a genome-scale metabolic model of an organism or community that the file does not name. It holds 6 reactions and 6 genes.

reaction | equation | compartment | EC | gene rule | PMID
HSK: homoserine kinase | ATP C10H12N5O13P3 + L Homoserine → ADP C10H12N5O10P2 + H+ + O Phospho L homoserine | cytosol | 2.7.1.39 | TCDM_02119 | -
THRS: threonine synthase | H2O + O Phospho L homoserine → Phosphate + thr DASH L c | cytosol | 4.2.3.1 | TCDM_05925 | -
THRTRS: Threonyl-tRNA synthetase | ATP C10H12N5O13P3 + thr DASH L c + tRNA Thr HOX → AMP C10H12N5O7P + Diphosphate + L Threonyl tRNA Thr | cytosol | 6.1.1.3 | TCDM_08438 | -
SERTRS: Seryl-tRNA synthetase | ATP C10H12N5O13P3 + L Serine + tRNA Ser HOX → AMP C10H12N5O7P + Diphosphate + L Seryl tRNA Ser | cytosol | 6.1.1.11 | TCDM_00585 | -
GCCa: glycine-cleavage complex | Glycine + H+ + Lipoylprotein → S Aminomethyldihydrolipoylprotein + CO2 | cytosol | 1.4.4.2 | TCDM_10005 | -
GLYTRS: Glycyl-tRNA synthetase | ATP C10H12N5O13P3 + Glycine + tRNA Gly HOX → AMP C10H12N5O7P + Glycyl tRNA Gly + Diphosphate | cytosol | 6.1.1.14 | TCDM_07596 | - Closed in the default model.

Genes: TCDM_05925, TCDM_02119, TCDM_00585, TCDM_10005, TCDM_08438, TCDM_07596